A KEGG organism pathway
Organism: Prochlorococcus sp. MIT 0801 (Prokaryotes > Bacteria > Cyanobacteriota > Prochlorococcus)
Derived from the reference map by orthology, which does not show that the pathway is active here.

Reactions:
* L-Methionine => S-Adenosyl-L-methionine. Orthophosphate + Diphosphate + S-Adenosyl-L-methionine <=> ATP + L-Methionine + H2O (R00177, EC 2.5.1.6). Catalysed by S-adenosylmethionine synthetase: EW15_0415.
* cis-beta-D-Glucosyl-2-hydroxycinnamate => cis-2-Hydroxycinnamate. cis-beta-D-Glucosyl-2-hydroxycinnamate + H2O <=> cis-2-Hydroxycinnamate + D-Glucose (R04998, EC 3.2.1.21). Catalysed by beta-glucosidase: EW15_0201.

Name of this pathway: Biosynthesis of various plant secondary metabolites - Prochlorococcus sp. MIT 0801
KEGG pathway prm00999
Class: Metabolism > Biosynthesis of other secondary metabolites
